Peptidoglycan Biosynthesis|Peptidoglycan Biosynthesis 2 in an organism or community that the file does not name
Subsystem of AAA023J06Balanced (celawson87/reverseEcology), a genome-scale metabolic model of an organism or community that the file does not name. It holds 4 reactions and 3 genes.

1. UDP-N-acetylmuramoyl-L-alanine:D-glutamate ligase(ADP-forming), EC 6.3.2.9
   ATP + UDP-N-acetylmuramoyl-L-alanine + D-Glutamate -> H+ + Phosphate + ADP + UDP-N-acetylmuramoyl-L-alanyl-D-glutamate  (cytoplasm)
   Genes: kb|g.236154.CDS.358

2. UDPMurAc(oyl-L-Ala-D-gamma-Glu-L-Lys-D-Ala-D-Ala):undecaprenyl-, EC 2.7.8.13
   UDP-N-acetylmuramoyl-L-alanyl-D-glutamyl-6-carboxy-L-lysyl-D-alanyl- D-alanine + Undecaprenylphosphate <-> UMP + Undecaprenyl-diphospho-N-acetylmuramoyl-L-alanyl-D-glutamyl-meso-2-6-diaminopimeloyl-D-alanyl-D-alanine  (cytoplasm)
   Genes: kb|g.236154.CDS.359

3. UDPMurAc(oyl-L-Ala-D-gamma-Glu-L-Lys-D-Ala-D-Ala):undecaprenyl-, EC 2.7.8.13
   Undecaprenylphosphate + UDPMurAc(oyl-L-Ala-D-gamma-Glu-L-Lys-D-Ala-D-Ala) <-> UMP + MurAc(oyl-L-Ala-D-gamma-Glu-L-Lys-D-Ala-D-Ala)-diphospho- undecaprenol  (cytoplasm)
   Genes: kb|g.236154.CDS.359

4. D-AlanineD-Alanine ligase (ADP-forming), EC 6.3.2.4
   ATP + 2 D-Alanine -> H+ + Phosphate + ADP + Ala-Ala  (cytoplasm)
   Genes: kb|g.236154.CDS.222